Organism: Rattus norvegicus
Category: Metabolic

Summary
A triglyceride (TG, triacylglycerol, TAG, or triacylglyceride) is an ester derived from glycerol and three fatty acids. Triglycerides are the main constituents of body fat in humans and other animals, as well as vegetable fat. They are also present in the blood to enable the bidirectional transference of adipose fat and blood glucose from the liver, and are a major component of human skin oils (Wikipedia). De novo biosynthesis of triglycerides is also known as the phosphatidic acid pathway, and it is mainly associated with the liver and adipose tissue. All membrane-localized enzymes are coloured dark green in the image. First, dihydroxyacetone phosphate (or glycerone phosphate) from glycolysis is used by the cytosolic enzyme glycerol-3-phosphate dehydrogenase [NAD(+)] to synthesize sn-glycerol 3-phosphate. Second, the mitochondrial outer membrane enzyme glycerol-3-phosphate acyltransferase esterifies an acyl-group to the sn-1 position of sn-glycerol 3-phosphate to form 1-acyl-sn-glycerol 3-phosphate (lysophosphatidic acid or LPA). The next three steps are localized to the endoplasmic reticulum membrane. The enzyme 1-acyl-sn-glycerol-3-phosphate acyltransferase converts LPA into phosphatidic acid (1,2-diacyl-sn-glycerol 3-phosphate) by esterifying an acyl-group to the sn-2 position of the glycerol backbone. Next, magnesium-dependent phosphatidate phosphatase catalyzes the conversion of phosphatidic acid into diacylglycerol. Last, the enzyme diacylglycerol O-acyltransferase synthesizes triacylglycerol from diacylglycerol and a fatty acyl-CoA.

Reactions and transport
1. NADH + Dihydroxyacetone phosphate + Hydrogen Ion => NAD + Glycerol 3-phosphate; catalyst: Glycerol-3-phosphate dehydrogenase [NAD(+)], cytoplasmic (Gpd1l)
2. Decanoyl-CoA + Glycerol 3-phosphate => Coenzyme A + LPA(10:0/0:0); catalyst: Glycerol-3-phosphate acyltransferase 2, mitochondrial (Gpat2)
3. Transport: LPA(10:0/0:0) [Mitochondrial Outer Membrane] => LPA(10:0/0:0) [Endoplasmic Reticulum Membrane]
4. Anteisoheneicosanoyl-CoA + LPA(10:0/0:0) => Coenzyme A + PA(10:0/a-21:0); catalyst: 1-acylglycerol-3-phosphate O-acyltransferase 1
5. Water + PA(10:0/a-21:0) => DG(10:0/a-21:0/0:0) + Phosphate; catalyst: Lipin 2
6. Isooctadecanoyl-CoA + DG(10:0/a-21:0/0:0) => Coenzyme A + TG(10:0/a-21:0/i-18:0); catalyst: Diacylglycerol O-acyltransferase (Dgat1)

Linked pathways
Glycolysis via Dihydroxyacetone phosphate

Proteins
Glycerol-3-phosphate dehydrogenase [NAD(+)] (Gpd1l, D3ZAP9); Glycerol-3-phosphate acyltransferase 2, mitochondrial (Gpat2, D3ZI76); 1-acylglycerol-3-phosphate O-acyltransferase 1; Lipin 2; Diacylglycerol O-acyltransferase 1 (Dgat1, Q9ERM3)

Metabolites
Anteisoheneicosanoyl-CoA; Coenzyme A; DG(10:0/a-21:0/0:0); Decanoyl-CoA; Dihydroxyacetone phosphate; Glycerol 3-phosphate; Hydrogen Ion; Isooctadecanoyl-CoA; LPA(10:0/0:0); NAD; NADH; PA(10:0/a-21:0); Phosphate; TG(10:0/a-21:0/i-18:0); Water

Pathway: De Novo Triacylglycerol Biosynthesis TG(10:0/a-21:0/i-18:0) (SMP0105121, PW106162)